One subsystem of KBase model GCF_000284295.1, a genome-scale metabolic model of Actinoplanes missouriensis 431: 14 reactions and 14 genes.
The model file names no subsystems; reactions are grouped by the subsystem or pathway that their identifiers have in BiGG, VMH, KEGG or MetaCyc, so a group may be only a fragment of its pathway.

- H2O + Nicotinamide ribonucleotide => Phosphate + N-Ribosylnicotinamide in the cytosol. Nicotinamide ribonucleotide phosphohydrolase (EC 3.1.3.5), encoded by AMIS_RS03610 and AMIS_RS02585.
- Phosphate + N-Ribosylnicotinamide <=> H+ + Nicotinamide + Ribose 1-phosphate in the cytosol. N-Ribosylnicotinamide:orthophosphate ribosyltransferase (EC 2.4.2.1), encoded by AMIS_RS38800.
- H2O + Nicotinamide => NH3 + Niacin in the cytosol. Nicotinamide amidohydrolase (EC 3.5.1.19, 3.5.1.4), encoded by AMIS_RS04700.
- Phosphate + Nicotinate D-ribonucleoside <=> H+ + Niacin + Ribose 1-phosphate in the cytosol. Nicotinate D-ribonucleoside:orthophosphate ribosyltransferase (EC 2.4.2.1), encoded by AMIS_RS38800.
- PPi + Nicotinate ribonucleotide <=> PRPP + Niacin in the cytosol. Nicotinate D-ribonucleotide:diphosphate phosphoribosyltransferase (EC 2.4.2.11), encoded by AMIS_RS04705.
- H+ + PRPP + Quinolinate => CO2 + PPi + Nicotinate ribonucleotide in the cytosol. Nicotinate-nucleotide:pyrophosphate phosphoribosyltransferase (carboxylating) (EC 2.4.2.19), encoded by AMIS_RS38365.
- H2O + Nicotinate ribonucleotide => Phosphate + Nicotinate D-ribonucleoside in the cytosol. Nicotinate D-ribonucleotide phosphohydrolase (EC 3.1.3.5), encoded by AMIS_RS03610 and AMIS_RS02585.
- ATP + Nicotinate ribonucleotide <=> PPi + Deamido-NAD in the cytosol. ATP:nicotinamide-nucleotide adenylyltransferase (EC 2.7.7.1, 2.7.7.18), encoded by AMIS_RS05810.
- H2O + ATP + L-Glutamine + Deamido-NAD => NAD + PPi + AMP + L-Glutamate + 2 H+ in the cytosol. Deamido-NAD+:L-glutamine amido-ligase (AMP-forming) (EC 6.3.5.1), encoded by AMIS_RS06805.
- ATP + NH3 + Deamido-NAD => NAD + PPi + AMP + 2 H+ in the cytosol. deamido-NAD+:ammonia ligase (AMP-forming) (EC 6.3.1.5, 6.3.5.1), encoded by AMIS_RS06805 and AMIS_RS20735.
- NAD + NADPH <=> NADH + NADP in the cytosol. NADPH:NAD+ oxidoreductase (B-specific) (EC 1.6.1.1, 1.6.1.2, 1.6.1.3), encoded by AMIS_RS19470 or AMIS_RS19475.
- ATP + NAD <=> NADP + ADP + H+ in the cytosol. ATP:NAD+ 2'-phosphotransferase (EC 2.7.1.23), encoded by AMIS_RS30010.
- O2 + L-Aspartate => H2O2 + H+ + Iminoaspartate in the cytosol. L-aspartate:oxygen oxidoreductase (EC 1.4.3.16), encoded by AMIS_RS38370.
- Glycerone-phosphate + Iminoaspartate => 2 H2O + Phosphate + Quinolinate in the cytosol. glycerone phosphate:iminosuccinate alkyltransferase (cyclizing) (EC 2.5.1.72), encoded by AMIS_RS07095.

Genes: AMIS_RS07095, AMIS_RS03610, AMIS_RS02585, AMIS_RS06805, AMIS_RS38365, AMIS_RS04700, AMIS_RS05810, AMIS_RS38800, AMIS_RS19470, AMIS_RS19475, AMIS_RS04705, AMIS_RS30010, AMIS_RS38370, AMIS_RS20735

Subsystem: Nicotinate and nicotinamide metabolism